A KEGG organism pathway
Organism: Marivita sp. tig00000067 (Prokaryotes > Bacteria > Alphaproteobacteria > Marivita) (part 1 of 3)
Derived from the reference map by orthology, which does not show that the pathway is active here.

Reaction sequence 1
(1) Acetyl-CoA <=> Acetoacetyl-CoA. 2 Acetyl-CoA <=> CoA + Acetoacetyl-CoA (R00238, EC 2.3.1.9). Catalysed by acetyl-CoA C-acetyltransferase: bktB (ACMVPR_08325), ACMVPR_11895, ACMVPR_15905, ACMVPR_16130, ACMVPR_16985.
(2) Acetoacetyl-CoA <=> (R)-3-Hydroxybutanoyl-CoA. (R)-3-Hydroxybutanoyl-CoA + NADP+ <=> Acetoacetyl-CoA + NADPH + H+ (R01977, EC 1.1.1.36). Catalysed by acetoacetyl-CoA reductase: phbB (ACMVPR_16135).
(3) (R)-3-Hydroxybutanoyl-CoA <=> Crotonoyl-CoA. (R)-3-Hydroxybutanoyl-CoA <=> Crotonoyl-CoA + H2O (R03027, EC 4.2.1.55). Catalysed by 3-hydroxybutyryl-CoA dehydratase: ACMVPR_14150.
(4) Crotonoyl-CoA <=> (2S)-Ethylmalonyl-CoA. (2S)-Ethylmalonyl-CoA + NADP+ <=> Crotonoyl-CoA + CO2 + NADPH + H+ (R09291, EC 1.3.1.85). Catalysed by crotonyl-CoA carboxylase/reductase: ccrA (ACMVPR_20635).
(5) (2S)-Ethylmalonyl-CoA <=> (2R)-Ethylmalonyl-CoA (R09979, EC 5.1.99.1). Catalysed by methylmalonyl-CoA/ethylmalonyl-CoA epimerase: mce (ACMVPR_16750).
(6) (2R)-Ethylmalonyl-CoA <=> (2S)-Methylsuccinyl-CoA (R09292, EC 5.4.99.63). Catalysed by ethylmalonyl-CoA mutase: ACMVPR_20625.
(7) (2S)-Methylsuccinyl-CoA <=> 2-Methylfumaryl-CoA. (2S)-Methylsuccinyl-CoA + Electron-transferring flavoprotein <=> 2-Methylfumaryl-CoA + Reduced electron-transferring flavoprotein (R09293, EC 1.3.8.12). Catalysed by (2S)-methylsuccinyl-CoA dehydrogenase: ACMVPR_20725.
(8) 2-Methylfumaryl-CoA <=> L-erythro-3-Methylmalyl-CoA. L-erythro-3-Methylmalyl-CoA <=> 2-Methylfumaryl-CoA + H2O (R05076, EC 4.2.1.148). Catalysed by 2-methylfumaryl-CoA hydratase: ACMVPR_20545.
(9) L-erythro-3-Methylmalyl-CoA <=> Propanoyl-CoA + Glyoxylate. Propanoyl-CoA + Glyoxylate <=> L-erythro-3-Methylmalyl-CoA (R00934, EC 4.1.3.24). Catalysed by malyl-CoA/(S)-citramalyl-CoA lyase: ACMVPR_21485.
(10) Glyoxylate <=> L-Malyl-CoA. L-Malyl-CoA <=> Acetyl-CoA + Glyoxylate (R00473, EC 4.1.3.24). Catalysed by malyl-CoA/(S)-citramalyl-CoA lyase: ACMVPR_21485.
(11) L-Malyl-CoA <=> (S)-Malate. L-Malyl-CoA + H2O <=> (S)-Malate + CoA (R10612, EC 3.1.2.30). Catalysed by (3S)-malyl-CoA thioesterase: ACMVPR_20530.
(12) From the product of step 9: Propanoyl-CoA <=> (S)-Methylmalonyl-CoA. ATP + Propanoyl-CoA + HCO3- <=> ADP + Orthophosphate + (S)-Methylmalonyl-CoA (R01859, EC 6.4.1.3). Catalysed by propionyl-CoA carboxylase alpha subunit: ACMVPR_03845; propionyl-CoA carboxylase beta subunit: ACMVPR_03820.
(13) (S)-Methylmalonyl-CoA <=> (R)-Methylmalonyl-CoA. (R)-Methylmalonyl-CoA <=> (S)-Methylmalonyl-CoA (R02765, EC 5.1.99.1). Catalysed by methylmalonyl-CoA/ethylmalonyl-CoA epimerase: mce.
(14) (R)-Methylmalonyl-CoA <=> Succinyl-CoA (R00833, EC 5.4.99.2). Catalysed by methylmalonyl-CoA mutase: scpA (ACMVPR_03855).

Reaction sequence 2
(1) D-Fructose 6-phosphate + D-Glyceraldehyde 3-phosphate <=> D-Erythrose 4-phosphate + D-Xylulose 5-phosphate (R01067, EC 2.2.1.1). Catalysed by transketolase: tkt (ACMVPR_06180), ACMVPR_09070, ACMVPR_09075.
(2) D-Erythrose 4-phosphate + D-Fructose 6-phosphate <=> Sedoheptulose 7-phosphate + D-Glyceraldehyde 3-phosphate. Sedoheptulose 7-phosphate + D-Glyceraldehyde 3-phosphate <=> D-Erythrose 4-phosphate + D-Fructose 6-phosphate (R08575, EC 2.2.1.2). Catalysed by transaldolase: fsa (ACMVPR_14675), ACMVPR_21180.
(3) Sedoheptulose 7-phosphate + D-Glyceraldehyde 3-phosphate <=> D-Ribose 5-phosphate + D-Xylulose 5-phosphate (R01641, EC 2.2.1.1). Catalysed by transketolase: tkt, ACMVPR_09070, ACMVPR_09075.
(4) D-Xylulose 5-phosphate <=> D-Ribulose 5-phosphate. D-Ribulose 5-phosphate <=> D-Xylulose 5-phosphate (R01529, EC 5.1.3.1). Catalysed by ribulose-phosphate 3-epimerase: rpe (ACMVPR_20670).
(5) D-Ribulose 5-phosphate <=> D-Ribose 5-phosphate. D-Ribose 5-phosphate <=> D-Ribulose 5-phosphate (R01056, EC 5.3.1.6). Catalysed by ribose 5-phosphate isomerase A: rpiA (ACMVPR_02105); ribose 5-phosphate isomerase B: rpiB (ACMVPR_15685).

Reaction sequence 3
(1) D-Gluconic acid <=> 2-Dehydro-3-deoxy-D-gluconate. D-Gluconic acid <=> 2-Dehydro-3-deoxy-D-gluconate + H2O (R01538, EC 4.2.1.140). Catalysed by gluconate/galactonate dehydratase: ACMVPR_02610.
(2) 2-Dehydro-3-deoxy-D-gluconate <=> 2-Dehydro-3-deoxy-6-phospho-D-gluconate. ATP + 2-Dehydro-3-deoxy-D-gluconate <=> ADP + 2-Dehydro-3-deoxy-6-phospho-D-gluconate (R01541, EC 2.7.1.45). Catalysed by 2-dehydro-3-deoxygluconokinase: ACMVPR_10085.
(3) 2-Dehydro-3-deoxy-6-phospho-D-gluconate <=> D-Glyceraldehyde 3-phosphate + Pyruvate (R05605, EC 4.1.2.14). Catalysed by 2-dehydro-3-deoxyphosphogluconate aldolase / (4S)-4-hydroxy-2-oxoglutarate aldolase: eda (ACMVPR_07915).
(4) D-Glyceraldehyde 3-phosphate <=> 3-Phospho-D-glyceroyl phosphate. D-Glyceraldehyde 3-phosphate + Orthophosphate + NAD+ <=> 3-Phospho-D-glyceroyl phosphate + NADH + H+ (R01061, EC 1.2.1.12). Catalysed by glyceraldehyde 3-phosphate dehydrogenase (phosphorylating): ACMVPR_00760, gap (ACMVPR_06200), gap (ACMVPR_06230).
(5) 3-Phospho-D-glyceroyl phosphate <=> 3-Phospho-D-glycerate. ATP + 3-Phospho-D-glycerate <=> ADP + 3-Phospho-D-glyceroyl phosphate (R01512, EC 2.7.2.3). Catalysed by phosphoglycerate kinase: ACMVPR_04085.

Reaction sequence 4
(1) beta-D-Glucose 6-phosphate <=> D-Glucono-1,5-lactone 6-phosphate. beta-D-Glucose 6-phosphate + NADP+ <=> D-Glucono-1,5-lactone 6-phosphate + NADPH + H+ (R02736, EC 1.1.1.363, 1.1.1.49). Catalysed by glucose-6-phosphate 1-dehydrogenase: zwf (ACMVPR_07665).
(2) D-Glucono-1,5-lactone 6-phosphate <=> 6-Phospho-D-gluconate. D-Glucono-1,5-lactone 6-phosphate + H2O <=> 6-Phospho-D-gluconate (R02035, EC 3.1.1.31). Catalysed by 6-phosphogluconolactonase: pgl (ACMVPR_07660).
(3) 6-Phospho-D-gluconate <=> 2-Dehydro-3-deoxy-6-phospho-D-gluconate. 6-Phospho-D-gluconate <=> 2-Dehydro-3-deoxy-6-phospho-D-gluconate + H2O (R02036, EC 4.2.1.12). Catalysed by phosphogluconate dehydratase: edd (ACMVPR_07910).
(4) 2-Dehydro-3-deoxy-6-phospho-D-gluconate <=> D-Glyceraldehyde 3-phosphate + Pyruvate. Reaction R05605 (eda), as in step 3 of reaction sequence 3.

Reaction sequence 5
(1) S,S-Dimethyl-beta-propiothetin <=> 3-(Methylthio)propanoate. S,S-Dimethyl-beta-propiothetin + Tetrahydrofolate <=> 3-(Methylthio)propanoate + 5-Methyltetrahydrofolate (R10333, EC 2.1.1.269). Catalysed by dimethylsulfoniopropionate demethylase: ACMVPR_03380, ACMVPR_12395.
(2) 3-(Methylthio)propanoate <=> 3-(Methylthio)propanoyl-CoA. ATP + 3-(Methylthio)propanoate + CoA <=> AMP + Diphosphate + 3-(Methylthio)propanoyl-CoA (R10820, EC 6.2.1.44). Catalysed by 3-(methylthio)propionyl---CoA ligase: ACMVPR_11925, ACMVPR_20660.
(3) 3-(Methylthio)propanoyl-CoA <=> 3-(Methylthio)acryloyl-CoA. 3-(Methylthio)propanoyl-CoA + Acceptor <=> 3-(Methylthio)acryloyl-CoA + Reduced acceptor (R11130, EC 1.3.99.41). Catalysed by 3-(methylsulfanyl)propanoyl-CoA dehydrogenase: ACMVPR_11880, ACMVPR_18950.
(4) 3-(Methylthio)acryloyl-CoA <=> Methanethiol + Acetaldehyde. 3-(Methylthio)acryloyl-CoA + 2 H2O <=> Acetaldehyde + Methanethiol + CoA + CO2 (R10936, EC 4.2.1.155). Catalysed by (methylthio)acryloyl-CoA hydratase: ACMVPR_10310.

Reaction sequence 6
(1) Nitrate <=> Nitrite. Nitrite + Acceptor + H2O <=> Nitrate + Reduced acceptor (R00798, EC 1.7.99.-). Catalysed by assimilatory nitrate reductase catalytic subunit: ACMVPR_00590.
(2) Nitrite <=> Ammonia. Ammonia + 3 NAD+ + 2 H2O <=> Nitrite + 3 NADH + 3 H+ (R00787, EC 1.7.1.4). Catalysed by nitrite reductase [NAD(P)H] small subunit: nirD (ACMVPR_00585); nitrite reductase [NAD(P)H] large subunit: nirB (ACMVPR_00580). Alternatively: Ammonia + 3 NADP+ + 2 H2O <=> Nitrite + 3 NADPH + 3 H+ (R00789, EC 1.7.1.4). Catalysed by nitrite reductase [NAD(P)H] small subunit: nirD; nitrite reductase [NAD(P)H] large subunit: nirB.

Reaction sequence 7
(1) Acetyl-CoA <=> Acetyl phosphate. Acetyl-CoA + Orthophosphate <=> CoA + Acetyl phosphate (R00230, EC 2.3.1.8). Catalysed by phosphate acetyltransferase: ACMVPR_18375.
(2) Acetyl phosphate <=> Acetate. ATP + Acetate <=> ADP + Acetyl phosphate (R00315, EC 2.7.2.1). Catalysed by acetate kinase: ACMVPR_18370.

Reaction sequence 8
(1) (S)-Malate <=> Pyruvate + CO2. (S)-Malate + NADP+ <=> Pyruvate + CO2 + NADPH + H+ (R00216, EC 1.1.1.40). Catalysed by malate dehydrogenase (oxaloacetate-decarboxylating)(NADP+): ACMVPR_11975, ACMVPR_17400.
(2) Pyruvate <=> Phosphoenolpyruvate. ATP + Pyruvate + Orthophosphate <=> AMP + Phosphoenolpyruvate + Diphosphate (R00206, EC 2.7.9.1). Catalysed by pyruvate, orthophosphate dikinase: ACMVPR_02345.

Reaction sequence 9 (genes listed for only part of it)
(1) Acetyl-CoA <=> Malonyl-CoA. ATP + Acetyl-CoA + HCO3- <=> ADP + Orthophosphate + Malonyl-CoA (R00742, EC 6.4.1.2). Catalysed by acetyl-CoA carboxylase, biotin carboxylase subunit: accC (ACMVPR_00325); acetyl-CoA carboxylase carboxyl transferase subunit alpha: ACMVPR_21460; acetyl-CoA carboxylase carboxyl transferase subunit beta: accD (ACMVPR_19700); acetyl-CoA carboxylase biotin carboxyl carrier protein: accB (ACMVPR_00330).
(2) Malonyl-CoA <=> 3-Oxopropanoate. Reaction R00740. No gene is listed for this step.
(3) 3-Oxopropanoate <=> 3-Hydroxypropanoate. Reaction R09289. No gene is listed for this step.
(4) 3-Hydroxypropanoate <=> 3-Hydroxypropionyl-CoA. Reaction R09286. No gene is listed for this step.
(5) 3-Hydroxypropionyl-CoA <=> Propenoyl-CoA. 3-Hydroxypropionyl-CoA <=> Propenoyl-CoA + H2O (R03045, EC 4.2.1.17). Catalysed by 3-hydroxyacyl-CoA dehydrogenase / enoyl-CoA hydratase / 3-hydroxybutyryl-CoA epimerase: ACMVPR_11910.
(6) Propenoyl-CoA <=> Propanoyl-CoA. Propanoyl-CoA + NADP+ <=> Propenoyl-CoA + NADPH + H+ (R00919, EC 1.3.1.-). Catalysed by acrylyl-CoA reductase (NADPH): acuI (ACMVPR_03385).
(7) Propanoyl-CoA <=> (S)-Methylmalonyl-CoA. Reaction R01859 (ACMVPR_03845, ACMVPR_03820), as in step 12 of reaction sequence 1.
(8) (S)-Methylmalonyl-CoA <=> (R)-Methylmalonyl-CoA. Reaction R02765 (mce), as in step 13 of reaction sequence 1.
(9) (R)-Methylmalonyl-CoA <=> Succinyl-CoA. Reaction R00833 (scpA), as in step 14 of reaction sequence 1.
(10) Succinyl-CoA <=> Succinate. Reaction R00406. No gene is listed for this step.
(11) Succinate <=> Fumarate. Quinone + Succinate <=> Hydroquinone + Fumarate (R02164, EC 1.3.5.1). Catalysed by succinate dehydrogenase flavoprotein subunit: sdhA (ACMVPR_20565); succinate dehydrogenase iron-sulfur subunit: ACMVPR_20585; succinate dehydrogenase cytochrome b subunit: sdhC (ACMVPR_20555); succinate dehydrogenase membrane anchor subunit: sdhD (ACMVPR_20560); succinate dehydrogenase flavoprotein subunit: ACMVPR_10500; succinate dehydrogenase iron-sulfur subunit: ACMVPR_10515; succinate dehydrogenase subunit C: ACMVPR_10510; succinate dehydrogenase subunit D: sdhC (ACMVPR_10505).
(12) Fumarate <=> (S)-Malate. (S)-Malate <=> Fumarate + H2O (R01082, EC 4.2.1.2). Catalysed by fumarate hydratase, class I: ACMVPR_15275; fumarate hydratase subunit beta: ACMVPR_09800; fumarate hydratase, class II: fumC (ACMVPR_03310).
(13) (S)-Malate <=> L-Malyl-CoA. Reaction R00406. No gene is listed for this step.
(14) L-Malyl-CoA <=> Acetyl-CoA + Glyoxylate. Reaction R00473 (ACMVPR_21485), as in step 10 of reaction sequence 1.
(15) From the product of step 6: Propanoyl-CoA <=> L-erythro-3-Methylmalyl-CoA. Reaction R00934 (ACMVPR_21485), as in step 9 of reaction sequence 1.
(16) L-erythro-3-Methylmalyl-CoA <=> 2-Methylfumaryl-CoA. Reaction R05076 (ACMVPR_20545), as in step 8 of reaction sequence 1.
(17) 2-Methylfumaryl-CoA <=> 3-Methylfumaryl-CoA (R09283, EC 5.4.1.3). Catalysed by 2-methylfumaryl-CoA isomerase: ACMVPR_13640.
(18) 3-Methylfumaryl-CoA <=> (3S)-Citramalyl-CoA. 3-Methylfumaryl-CoA + H2O <=> (3S)-Citramalyl-CoA (R09282, EC 4.2.1.153). Catalysed by 3-methylfumaryl-CoA hydratase: ACMVPR_13635.
(19) (3S)-Citramalyl-CoA <=> Acetyl-CoA + Pyruvate (R00237, EC 4.1.3.25). Catalysed by malyl-CoA/(S)-citramalyl-CoA lyase: ACMVPR_21485.

Reaction sequence 10 (genes listed for only part of it)
(1) CO2 + D-Ribulose 1,5-bisphosphate <=> 3-Phospho-D-glycerate. Reaction R00024. No gene is listed for this step.
(2) 3-Phospho-D-glycerate <=> 3-Phospho-D-glyceroyl phosphate. Reaction R01512 (ACMVPR_04085), as in step 5 of reaction sequence 3.
(3) 3-Phospho-D-glyceroyl phosphate <=> D-Glyceraldehyde 3-phosphate. Reaction R01061 (ACMVPR_00760, gap), as in step 4 of reaction sequence 3.
(4) D-Glyceraldehyde 3-phosphate <=> Glycerone phosphate (R01015, EC 5.3.1.1). Catalysed by triosephosphate isomerase (TIM): tpiA (ACMVPR_04520).
(5) D-Glyceraldehyde 3-phosphate + Glycerone phosphate <=> D-Fructose 1,6-bisphosphate. D-Fructose 1,6-bisphosphate <=> Glycerone phosphate + D-Glyceraldehyde 3-phosphate (R01068, EC 4.1.2.13). Catalysed by fructose-bisphosphate aldolase, class I: ACMVPR_03240; fructose-bisphosphate aldolase, class II: ACMVPR_10180.
(6) D-Fructose 1,6-bisphosphate <=> D-Fructose 6-phosphate. D-Fructose 1,6-bisphosphate + H2O <=> D-Fructose 6-phosphate + Orthophosphate (R00762, EC 3.1.3.11). Catalysed by fructose-1,6-bisphosphatase II / sedoheptulose-1,7-bisphosphatase: glpX (ACMVPR_13140).
(7) D-Fructose 6-phosphate + D-Glyceraldehyde 3-phosphate <=> D-Erythrose 4-phosphate + D-Xylulose 5-phosphate. Reaction R01067 (tkt, ACMVPR_09070, ACMVPR_09075), as in step 1 of reaction sequence 2.
(8) D-Erythrose 4-phosphate + Glycerone phosphate <=> Sedoheptulose 1,7-bisphosphate. Sedoheptulose 1,7-bisphosphate <=> Glycerone phosphate + D-Erythrose 4-phosphate (R01829, EC 4.1.2.13). Catalysed by fructose-bisphosphate aldolase, class I: ACMVPR_03240; fructose-bisphosphate aldolase, class II: ACMVPR_10180.
(9) From the product of step 7: D-Erythrose 4-phosphate + D-Fructose 6-phosphate <=> Sedoheptulose 7-phosphate + D-Glyceraldehyde 3-phosphate. Reaction R08575 (fsa, ACMVPR_21180), as in step 2 of reaction sequence 2.
(10) From the product of step 8: Sedoheptulose 1,7-bisphosphate <=> Sedoheptulose 7-phosphate. Sedoheptulose 1,7-bisphosphate + H2O <=> Sedoheptulose 7-phosphate + Orthophosphate (R01845, EC 3.1.3.11, 3.1.3.37). Catalysed by fructose-1,6-bisphosphatase II / sedoheptulose-1,7-bisphosphatase: glpX.
(11) Sedoheptulose 7-phosphate + D-Glyceraldehyde 3-phosphate <=> D-Ribose 5-phosphate + D-Xylulose 5-phosphate. Reaction R01641 (tkt, ACMVPR_09070, ACMVPR_09075), as in step 3 of reaction sequence 2.
(12) D-Ribose 5-phosphate <=> D-Ribulose 5-phosphate. Reaction R01056 (rpiA, rpiB), as in step 5 of reaction sequence 2.
(13) From the product of step 11: D-Xylulose 5-phosphate <=> D-Ribulose 5-phosphate. Reaction R01529 (rpe), as in step 4 of reaction sequence 2.
(14) D-Ribulose 5-phosphate <=> D-Ribulose 1,5-bisphosphate. Reaction R01523. No gene is listed for this step.

Reaction sequence 11 (genes listed for only part of it)
(1) beta-D-Glucose 6-phosphate <=> D-Glucono-1,5-lactone 6-phosphate. Reaction R02736 (zwf), as in step 1 of reaction sequence 4. Alternatively: beta-D-Glucose 6-phosphate + NAD+ <=> D-Glucono-1,5-lactone 6-phosphate + NADH + H+ (R10907, EC 1.1.1.363). Catalysed by glucose-6-phosphate 1-dehydrogenase: zwf.
(2) D-Glucono-1,5-lactone 6-phosphate <=> 6-Phospho-D-gluconate. Reaction R02035 (pgl), as in step 2 of reaction sequence 4.
(3) 6-Phospho-D-gluconate <=> D-Ribulose 5-phosphate. Reaction R01528 or R10221. No gene is listed for this step.
(4) D-Ribulose 5-phosphate <=> D-Xylulose 5-phosphate. Reaction R01529 (rpe), as in step 4 of reaction sequence 2.
(5) From the product of step 3: D-Ribulose 5-phosphate <=> D-Ribose 5-phosphate. Reaction R01056 (rpiA, rpiB), as in step 5 of reaction sequence 2.
(6) D-Ribose 5-phosphate + D-Xylulose 5-phosphate <=> Sedoheptulose 7-phosphate + D-Glyceraldehyde 3-phosphate. Reaction R01641 (tkt, ACMVPR_09070, ACMVPR_09075), as in step 3 of reaction sequence 2.
(7) Sedoheptulose 7-phosphate + D-Glyceraldehyde 3-phosphate <=> D-Erythrose 4-phosphate + D-Fructose 6-phosphate. Reaction R08575 (fsa, ACMVPR_21180), as in step 2 of reaction sequence 2.
(8) D-Erythrose 4-phosphate + D-Xylulose 5-phosphate <=> D-Fructose 6-phosphate + D-Glyceraldehyde 3-phosphate. Reaction R01067 (tkt, ACMVPR_09070, ACMVPR_09075), as in step 1 of reaction sequence 2.
(9) D-Fructose 6-phosphate <=> alpha-D-Glucose 6-phosphate. alpha-D-Glucose 6-phosphate <=> D-Fructose 6-phosphate (R13199, EC 5.3.1.9). Catalysed by glucose-6-phosphate isomerase: pgi (ACMVPR_07655).
(10) alpha-D-Glucose 6-phosphate <=> beta-D-Glucose 6-phosphate (R02739, EC 5.3.1.9). Catalysed by glucose-6-phosphate isomerase: pgi.

Reaction sequence 12
(1) Phenylacetic acid <=> Phenylacetyl-CoA. ATP + Phenylacetic acid + CoA <=> AMP + Diphosphate + Phenylacetyl-CoA (R02539, EC 6.2.1.30). Catalysed by phenylacetate-CoA ligase: paaK (ACMVPR_11235).
(2) Phenylacetyl-CoA <=> 2-(1,2-Epoxy-1,2-dihydrophenyl)acetyl-CoA. Phenylacetyl-CoA + Oxygen + NADPH + H+ <=> 2-(1,2-Epoxy-1,2-dihydrophenyl)acetyl-CoA + H2O + NADP+ (R09838, EC 1.14.13.149). Catalysed by ring-1,2-phenylacetyl-CoA epoxidase subunit PaaA: paaA (ACMVPR_11210); ring-1,2-phenylacetyl-CoA epoxidase subunit PaaB: paaB (ACMVPR_11215); ring-1,2-phenylacetyl-CoA epoxidase subunit PaaC: paaC (ACMVPR_11220); ring-1,2-phenylacetyl-CoA epoxidase subunit PaaD: paaD (ACMVPR_11225); ring-1,2-phenylacetyl-CoA epoxidase subunit PaaE: ACMVPR_11230.
(3) 2-(1,2-Epoxy-1,2-dihydrophenyl)acetyl-CoA <=> 2-Oxepin-2(3H)-ylideneacetyl-CoA (R09837, EC 5.3.3.18). Catalysed by 2-(1,2-epoxy-1,2-dihydrophenyl)acetyl-CoA isomerase: ACMVPR_07620.
(4) 2-Oxepin-2(3H)-ylideneacetyl-CoA <=> 3-Oxo-5,6-dehydrosuberyl-CoA semialdehyde. 2-Oxepin-2(3H)-ylideneacetyl-CoA + H2O <=> 3-Oxo-5,6-dehydrosuberyl-CoA semialdehyde (R09836, EC 3.3.2.12). Catalysed by oxepin-CoA hydrolase / 3-oxo-5,6-dehydrosuberyl-CoA semialdehyde dehydrogenase: paaZ (ACMVPR_11245).
(5) 3-Oxo-5,6-dehydrosuberyl-CoA semialdehyde <=> 3-Oxo-5,6-dehydrosuberyl-CoA. 3-Oxo-5,6-dehydrosuberyl-CoA semialdehyde + NADP+ + H2O <=> 3-Oxo-5,6-dehydrosuberyl-CoA + NADPH + H+ (R09820, EC 1.2.1.91). Catalysed by oxepin-CoA hydrolase / 3-oxo-5,6-dehydrosuberyl-CoA semialdehyde dehydrogenase: paaZ.
(6) 3-Oxo-5,6-dehydrosuberyl-CoA <=> 5-Carboxy-2-pentenoyl-CoA. 3-Oxo-5,6-dehydrosuberyl-CoA + CoA <=> 5-Carboxy-2-pentenoyl-CoA + Acetyl-CoA (R09839, EC 2.3.1.223). Catalysed by 2-(1,2-epoxy-1,2-dihydrophenyl)acetyl-CoA isomerase: ACMVPR_07620.
(7) 5-Carboxy-2-pentenoyl-CoA <=> (3S)-3-Hydroxyadipyl-CoA. 5-Carboxy-2-pentenoyl-CoA + H2O <=> (3S)-3-Hydroxyadipyl-CoA (R06942, EC 4.2.1.17). Catalysed by 3-hydroxyacyl-CoA dehydrogenase / enoyl-CoA hydratase / 3-hydroxybutyryl-CoA epimerase: ACMVPR_11910.
(8) (3S)-3-Hydroxyadipyl-CoA <=> 3-Oxoadipyl-CoA. (3S)-3-Hydroxyadipyl-CoA + NAD+ <=> 3-Oxoadipyl-CoA + NADH + H+ (R06941, EC 1.1.1.157, 1.1.1.35). Catalysed by 3-hydroxybutyryl-CoA dehydrogenase: ACMVPR_20770; 3-hydroxyacyl-CoA dehydrogenase / enoyl-CoA hydratase / 3-hydroxybutyryl-CoA epimerase: ACMVPR_11910.
(9) 3-Oxoadipyl-CoA <=> Succinyl-CoA. Succinyl-CoA + Acetyl-CoA <=> CoA + 3-Oxoadipyl-CoA (R00829, EC 2.3.1.174). Catalysed by 3-oxoadipyl-CoA thiolase: pcaF (ACMVPR_09755).

Reaction sequence 13 (genes listed for only part of it)
(1) Glycine <=> L-Serine. 5,10-Methylenetetrahydrofolate + Glycine + H2O <=> Tetrahydrofolate + L-Serine (R00945, EC 2.1.2.1). Catalysed by glycine hydroxymethyltransferase: glyA (ACMVPR_13445).
(2) L-Serine <=> Hydroxypyruvate. L-Serine + Glyoxylate <=> Hydroxypyruvate + Glycine (R00588, EC 2.6.1.45). Catalysed by alanine-glyoxylate transaminase / serine-glyoxylate transaminase / serine-pyruvate transaminase: ACMVPR_00800.
(3) Hydroxypyruvate <=> D-Glycerate. D-Glycerate + NAD+ <=> Hydroxypyruvate + NADH + H+ (R01388, EC 1.1.1.26, 1.1.1.81). Catalysed by glyoxylate reductase: ACMVPR_00205; glyoxylate/hydroxypyruvate reductase: ACMVPR_20675.
(4) D-Glycerate <=> 2-Phospho-D-glycerate. D-Glycerate + ATP <=> 2-Phospho-D-glycerate + ADP (R08572, EC 2.7.1.165). Catalysed by glycerate 2-kinase: ACMVPR_01860.
(5) 2-Phospho-D-glycerate <=> Phosphoenolpyruvate. 2-Phospho-D-glycerate <=> Phosphoenolpyruvate + H2O (R00658, EC 4.2.1.11). Catalysed by enolase 1/2/3: eno (ACMVPR_07710).
(6) Phosphoenolpyruvate <=> Oxaloacetate. Reaction R00345. No gene is listed for this step.
(7) Oxaloacetate <=> (S)-Malate. (S)-Malate + NAD+ <=> Oxaloacetate + NADH + H+ (R00342, EC 1.1.1.37). Catalysed by malate dehydrogenase: mdh (ACMVPR_20515).
(8) (S)-Malate <=> L-Malyl-CoA. Reaction R01256. No gene is listed for this step.
(9) L-Malyl-CoA <=> Glyoxylate. Reaction R00473 (ACMVPR_21485), as in step 10 of reaction sequence 1.
(10) Glyoxylate <=> Glycine. Reaction R00588 (ACMVPR_00800), as in step 2 of reaction sequence 13.

Reaction sequence 14 (genes listed for only part of it)
(1) L-Lysine <=> 5-Aminopentanamide. Reaction R00449. No gene is listed for this step.
(2) 5-Aminopentanamide <=> 5-Aminopentanoate. 5-Aminopentanamide + H2O <=> 5-Aminopentanoate + Ammonia (R02273, EC 3.5.1.30). Catalysed by 5-aminopentanamidase: ACMVPR_08495.
(3) 5-Aminopentanoate <=> 5-Oxopentanoate. Reaction R02274. No gene is listed for this step.
(4) 5-Oxopentanoate <=> Glutarate. 5-Oxopentanoate + NAD+ + H2O <=> Glutarate + NADH + H+ (R02401, EC 1.2.1.20). Catalysed by succinate-semialdehyde dehydrogenase / glutarate-semialdehyde dehydrogenase: ACMVPR_05935, ACMVPR_15415, ACMVPR_18515.
(5) Glutarate + 2-Oxoglutarate <=> (S)-2-Hydroxyglutarate + Succinate. Reaction R12216. No gene is listed for this step.
(6) (S)-2-Hydroxyglutarate <=> 2-Oxoglutarate. Reaction R12217. No gene is listed for this step.
(7) From the product of step 4: Glutarate <=> Glutaryl-CoA. Glutarate + Succinyl-CoA <=> Glutaryl-CoA + Succinate (R13035, EC 2.8.3.-). Catalysed by glutaryl-CoA transferase: ACMVPR_09775, ACMVPR_21085.
(8) Glutaryl-CoA <=> Crotonoyl-CoA. Glutaryl-CoA + Electron-transferring flavoprotein <=> Crotonoyl-CoA + Reduced electron-transferring flavoprotein + CO2 (R02488, EC 1.3.8.6). Catalysed by glutaryl-CoA dehydrogenase: ACMVPR_21090.
(9) Crotonoyl-CoA <=> (S)-3-Hydroxybutanoyl-CoA. (S)-3-Hydroxybutanoyl-CoA <=> Crotonoyl-CoA + H2O (R03026, EC 4.2.1.17). Catalysed by 3-hydroxyacyl-CoA dehydrogenase / enoyl-CoA hydratase / 3-hydroxybutyryl-CoA epimerase: ACMVPR_11910.
(10) (S)-3-Hydroxybutanoyl-CoA <=> Acetoacetyl-CoA. (S)-3-Hydroxybutanoyl-CoA + NAD+ <=> Acetoacetyl-CoA + NADH + H+ (R01975, EC 1.1.1.35). Catalysed by 3-hydroxyacyl-CoA dehydrogenase / enoyl-CoA hydratase / 3-hydroxybutyryl-CoA epimerase: ACMVPR_11910; 3-hydroxyacyl-CoA dehydrogenase: ACMVPR_00755, ACMVPR_08945, ACMVPR_09760, ACMVPR_09860.
(11) Acetoacetyl-CoA <=> Acetyl-CoA. Reaction R00238 (bktB, ACMVPR_11895, ACMVPR_15905, ACMVPR_16130, ACMVPR_16985), as in step 1 of reaction sequence 1.

Reaction sequence 15 (genes listed for only part of it)
(1) Sulfate <=> Adenylyl sulfate. ATP + Sulfate <=> Diphosphate + Adenylyl sulfate (R00529, EC 2.7.7.4). Catalysed by sulfate adenylyltransferase: ACMVPR_20190.
(2) Adenylyl sulfate <=> 3'-Phosphoadenylyl sulfate. Reaction R00509. No gene is listed for this step.
(3) 3'-Phosphoadenylyl sulfate <=> Sulfite. Thioredoxin + 3'-Phosphoadenylyl sulfate <=> Thioredoxin disulfide + Sulfite + Adenosine 3',5'-bisphosphate (R02021, EC 1.8.4.8). Catalysed by phosphoadenosine phosphosulfate reductase: ACMVPR_04490.
(4) Sulfite <=> Hydrogen sulfide. Hydrogen sulfide + 3 NADP+ + 3 H2O <=> Sulfite + 3 NADPH + 3 H+ (R00858, EC 1.8.1.2). Catalysed by sulfite reductase (NADPH) flavoprotein alpha-component: ACMVPR_08055; sulfite reductase (NADPH) hemoprotein beta-component: ACMVPR_04495.

Reaction sequence 16 (genes listed for only part of it)
(1) Catechol <=> cis,cis-Muconate. Reaction R00817. No gene is listed for this step.
(2) cis,cis-Muconate <=> (S)-5-Oxo-2,5-dihydrofuran-2-acetate (R06989, EC 5.5.1.1). Catalysed by muconate cycloisomerase: ACMVPR_15360.
(3) (S)-5-Oxo-2,5-dihydrofuran-2-acetate <=> 2-Oxo-2,3-dihydrofuran-5-acetate. Reaction R06990. No gene is listed for this step.
(4) 2-Oxo-2,3-dihydrofuran-5-acetate <=> 3-Oxoadipate. 2-Oxo-2,3-dihydrofuran-5-acetate + H2O <=> 3-Oxoadipate (R02991, EC 3.1.1.24). Catalysed by 3-oxoadipate enol-lactonase: ACMVPR_08750, ACMVPR_09765, pcaD (ACMVPR_10280), pcaD (ACMVPR_12260).

Reaction sequence 17 (genes listed for only part of it)
(1) Ectoine <=> N(alpha)-Acetyl-L-2,4-diaminobutyrate. Ectoine + H2O <=> N(alpha)-Acetyl-L-2,4-diaminobutyrate (R09800, EC 3.5.4.44). Catalysed by ectoine hydrolase: ACMVPR_15235.
(2) N(alpha)-Acetyl-L-2,4-diaminobutyrate <=> L-2,4-Diaminobutanoate. Reaction R09801. No gene is listed for this step.
(3) L-2,4-Diaminobutanoate <=> L-Aspartate 4-semialdehyde. L-Glutamate + L-Aspartate 4-semialdehyde <=> 2-Oxoglutarate + L-2,4-Diaminobutanoate (R06977, EC 2.6.1.76). Catalysed by L-2,4-diaminobutyrate transaminase: ACMVPR_15240.

This pathway is Microbial metabolism in diverse environments - Marivita sp. tig00000067.
KEGG pathway matg01120
Class: Pathway map
